A KEGG organism pathway
Organism: Agrobacterium pusense IRBG74 (Prokaryotes > Bacteria > Alphaproteobacteria > Agrobacterium)
The steps and any description are KEGG's general ones. This genome's genes are matched to them by orthology.
Only part of this genome's gene assignments is listed here. (part 2 of 9)

[Reaction sequence 8 (genes listed for only part of it)]
Step 3: L-Aspartate 4-semialdehyde <=> L-Homoserine. L-Homoserine + NAD+ <=> L-Aspartate 4-semialdehyde + NADH + H+ (R01773, EC 1.1.1.3). Catalysed by homoserine dehydrogenase: hom (BN877_I1554), thrA (BN877_p0252), BN877_p0409. Alternatively: L-Homoserine + NADP+ <=> L-Aspartate 4-semialdehyde + NADPH + H+ (R01775, EC 1.1.1.3). Catalysed by homoserine dehydrogenase: hom, thrA, BN877_p0409.
Step 4: L-Homoserine <=> O-Succinyl-L-homoserine. Succinyl-CoA + L-Homoserine <=> CoA + O-Succinyl-L-homoserine (R01777, EC 2.3.1.46). Catalysed by homoserine O-succinyltransferase/O-acetyltransferase: metA (BN877_I2803).
Step 5: O-Succinyl-L-homoserine <=> L-Cystathionine. O-Succinyl-L-homoserine + L-Cysteine <=> L-Cystathionine + Succinate (R03260, EC 2.5.1.48). Catalysed by cystathionine gamma-synthase: mdeA1 (BN877_p0242).
Step 6: From the product of step 3: L-Homoserine <=> O-Phospho-L-homoserine. ATP + L-Homoserine <=> ADP + O-Phospho-L-homoserine (R01771, EC 2.7.1.39). Catalysed by homoserine kinase type II: thrB (BN877_I0753), BN877_p0256, BN877_p0411.
Step 7: O-Phospho-L-homoserine <=> L-Cystathionine. Reaction R13363.
Step 8: L-Cystathionine <=> L-Homocysteine. L-Cystathionine + H2O <=> L-Homocysteine + Ammonia + Pyruvate (R01286, EC 4.4.1.13). Catalysed by cysteine-S-conjugate beta-lyase: metC2 (BN877_I1544).
Step 9: L-Homocysteine <=> L-Methionine. 5-Methyltetrahydrofolate + L-Homocysteine <=> Tetrahydrofolate + L-Methionine (R00946, EC 2.1.1.13). Catalysed by 5-methyltetrahydrofolate--homocysteine methyltransferase: metH (BN877_I2223).

[Reaction sequence 9]
Step 1: ADP <=> dADP. dADP + Thioredoxin disulfide + H2O <=> Thioredoxin + ADP (R02017, EC 1.17.4.1). Catalysed by ribonucleoside-diphosphate reductase alpha chain: nrdE (BN877_I0067), nrd (BN877_I1693); ribonucleoside-diphosphate reductase beta chain: nrdF (BN877_I0068).
Step 2: dADP <=> dATP. ATP + dADP <=> ADP + dATP (R01137, EC 2.7.4.6). Catalysed by nucleoside-diphosphate kinase: ndk (BN877_I1111).
Step 3: New starting compound: GDP <=> dGDP. dGDP + Thioredoxin disulfide + H2O <=> GDP + Thioredoxin (R02019, EC 1.17.4.1). Catalysed by ribonucleoside-diphosphate reductase alpha chain: nrdE, nrd; ribonucleoside-diphosphate reductase beta chain: nrdF.
Step 4: dGDP <=> dGTP. ATP + dGDP <=> ADP + dGTP (R01857, EC 2.7.4.6). Catalysed by nucleoside-diphosphate kinase: ndk.
Step 5: New starting compound: CDP <=> dCDP. dCDP + Thioredoxin disulfide + H2O <=> Thioredoxin + CDP (R02024, EC 1.17.4.1). Catalysed by ribonucleoside-diphosphate reductase alpha chain: nrdE, nrd; ribonucleoside-diphosphate reductase beta chain: nrdF.
Step 6: dCDP <=> dCTP. ATP + dCDP <=> ADP + dCTP (R02326, EC 2.7.4.6). Catalysed by nucleoside-diphosphate kinase: ndk.
Step 7: New starting compound: UDP <=> dUDP. dUDP + Thioredoxin disulfide + H2O <=> Thioredoxin + UDP (R02018, EC 1.17.4.1). Catalysed by ribonucleoside-diphosphate reductase alpha chain: nrdE, nrd; ribonucleoside-diphosphate reductase beta chain: nrdF.
Step 8: dUDP <=> dUTP. ATP + dUDP <=> ADP + dUTP (R02331, EC 2.7.4.6). Catalysed by nucleoside-diphosphate kinase: ndk.

[Reaction sequence 10]
Step 1: GTP <=> Formamidopyrimidine nucleoside triphosphate. GTP + H2O <=> Formamidopyrimidine nucleoside triphosphate (R00428, EC 3.5.4.16). Catalysed by GTP cyclohydrolase IA: folE (BN877_I1712).
Step 2: Formamidopyrimidine nucleoside triphosphate <=> 2,5-Diaminopyrimidine nucleoside triphosphate. Formamidopyrimidine nucleoside triphosphate + H2O <=> 2,5-Diaminopyrimidine nucleoside triphosphate + Formate (R05046, EC 3.5.4.16). Catalysed by GTP cyclohydrolase IA: folE.
Step 3: 2,5-Diaminopyrimidine nucleoside triphosphate <=> 2,5-Diamino-6-(5'-triphosphoryl-3',4'-trihydroxy-2'-oxopentyl)-amino-4-oxopyrimidine (R05048, EC 3.5.4.16). Catalysed by GTP cyclohydrolase IA: folE.
Step 4: 2,5-Diamino-6-(5'-triphosphoryl-3',4'-trihydroxy-2'-oxopentyl)-amino-4-oxopyrimidine <=> 7,8-Dihydroneopterin 3'-triphosphate. 7,8-Dihydroneopterin 3'-triphosphate + H2O <=> 2,5-Diamino-6-(5'-triphosphoryl-3',4'-trihydroxy-2'-oxopentyl)-amino-4-oxopyrimidine (R04639, EC 3.5.4.16). Catalysed by GTP cyclohydrolase IA: folE.
Step 5: 7,8-Dihydroneopterin 3'-triphosphate <=> 6-Carboxy-5,6,7,8-tetrahydropterin. 7,8-Dihydroneopterin 3'-triphosphate + H2O <=> 6-Carboxy-5,6,7,8-tetrahydropterin + Acetaldehyde + Triphosphate (R09959, EC 4.1.2.50). Catalysed by 6-pyruvoyltetrahydropterin/6-carboxytetrahydropterin synthase: queD (BN877_II1491).
Step 6: 6-Carboxy-5,6,7,8-tetrahydropterin <=> 7-Carboxy-7-carbaguanine. 6-Carboxy-5,6,7,8-tetrahydropterin <=> 7-Carboxy-7-carbaguanine + Ammonia (R10002, EC 4.3.99.3). Catalysed by 7-carboxy-7-deazaguanine synthase: queE (BN877_II1492).
Step 7: 7-Carboxy-7-carbaguanine <=> 7-Cyano-7-carbaguanine. 2 ATP + Ammonia + 7-Carboxy-7-carbaguanine <=> 2 AMP + 2 Diphosphate + 7-Cyano-7-carbaguanine (R09978, EC 6.3.4.20). Catalysed by 7-cyano-7-deazaguanine synthase: queC (BN877_II1490).
Step 8: 7-Cyano-7-carbaguanine <=> 7-Aminomethyl-7-carbaguanine. 7-Aminomethyl-7-carbaguanine + 2 NADP+ <=> 7-Cyano-7-carbaguanine + 2 NADPH + 2 H+ (R07605, EC 1.7.1.13). Catalysed by 7-cyano-7-deazaguanine reductase: queF (BN877_I2356).

[Reaction sequence 11]
Step 1: Phosphoenolpyruvate + D-Erythrose 4-phosphate <=> 2-Dehydro-3-deoxy-D-arabino-heptonate 7-phosphate. Phosphoenolpyruvate + D-Erythrose 4-phosphate + H2O <=> 2-Dehydro-3-deoxy-D-arabino-heptonate 7-phosphate + Orthophosphate (R01826, EC 2.5.1.54). Catalysed by 3-deoxy-7-phosphoheptulonate synthase: aroF (BN877_I1575).
Step 2: 2-Dehydro-3-deoxy-D-arabino-heptonate 7-phosphate <=> 3-Dehydroquinate. 2-Dehydro-3-deoxy-D-arabino-heptonate 7-phosphate <=> 3-Dehydroquinate + Orthophosphate (R03083, EC 4.2.3.4). Catalysed by 3-dehydroquinate synthase: BN877_II0631.
Step 3: 3-Dehydroquinate <=> 3-Dehydroshikimate. 3-Dehydroquinate <=> 3-Dehydroshikimate + H2O (R03084, EC 4.2.1.10). Catalysed by 3-dehydroquinate dehydratase II: aroQ1 (BN877_I1312), aroQ2 (BN877_II0220).
Step 4: 3-Dehydroshikimate <=> Shikimate. Shikimate + NADP+ <=> 3-Dehydroshikimate + NADPH + H+ (R02413, EC 1.1.1.25). Catalysed by shikimate dehydrogenase: aroE1 (BN877_I0003).
Step 5: Shikimate <=> Shikimate 3-phosphate. ATP + Shikimate <=> ADP + Shikimate 3-phosphate (R02412, EC 2.7.1.71). Catalysed by shikimate kinase: BN877_II0632.
Step 6: Shikimate 3-phosphate <=> 5-O-(1-Carboxyvinyl)-3-phosphoshikimate. Phosphoenolpyruvate + Shikimate 3-phosphate <=> Orthophosphate + 5-O-(1-Carboxyvinyl)-3-phosphoshikimate (R03460, EC 2.5.1.19). Catalysed by 3-phosphoshikimate 1-carboxyvinyltransferase: aroA (BN877_I0610).
Step 7: 5-O-(1-Carboxyvinyl)-3-phosphoshikimate <=> Chorismate. 5-O-(1-Carboxyvinyl)-3-phosphoshikimate <=> Chorismate + Orthophosphate (R01714, EC 4.2.3.5). Catalysed by chorismate synthase: aroC (BN877_I0729).

[Reaction sequence 12]
Step 1: D-Fructose 6-phosphate <=> D-Glucosamine 6-phosphate. L-Glutamine + D-Fructose 6-phosphate <=> L-Glutamate + D-Glucosamine 6-phosphate (R00768, EC 2.6.1.16). Catalysed by glutamine---fructose-6-phosphate transaminase (isomerizing): glmS (BN877_I1752), BN877_I2692.
Step 2: D-Glucosamine 6-phosphate <=> alpha-D-Glucosamine 1-phosphate. alpha-D-Glucosamine 1-phosphate <=> D-Glucosamine 6-phosphate (R02060, EC 5.4.2.10). Catalysed by phosphoglucosamine mutase: glmM (BN877_II0656).
Step 3: alpha-D-Glucosamine 1-phosphate <=> N-Acetyl-alpha-D-glucosamine 1-phosphate. Acetyl-CoA + alpha-D-Glucosamine 1-phosphate <=> CoA + N-Acetyl-alpha-D-glucosamine 1-phosphate (R05332, EC 2.3.1.157). Catalysed by bifunctional UDP-N-acetylglucosamine pyrophosphorylase / glucosamine-1-phosphate N-acetyltransferase: glmU (BN877_I1753).
Step 4: N-Acetyl-alpha-D-glucosamine 1-phosphate <=> UDP-N-acetyl-alpha-D-glucosamine. UTP + N-Acetyl-alpha-D-glucosamine 1-phosphate <=> Diphosphate + UDP-N-acetyl-alpha-D-glucosamine (R00416, EC 2.7.7.23). Catalysed by bifunctional UDP-N-acetylglucosamine pyrophosphorylase / glucosamine-1-phosphate N-acetyltransferase: glmU.
Step 5: UDP-N-acetyl-alpha-D-glucosamine <=> UDP-N-acetyl-3-(1-carboxyvinyl)-D-glucosamine. Phosphoenolpyruvate + UDP-N-acetyl-alpha-D-glucosamine <=> UDP-N-acetyl-3-(1-carboxyvinyl)-D-glucosamine + Orthophosphate (R00660, EC 2.5.1.7). Catalysed by UDP-N-acetylglucosamine 1-carboxyvinyltransferase: murA (BN877_I0516).
Step 6: UDP-N-acetyl-3-(1-carboxyvinyl)-D-glucosamine <=> UDP-N-acetylmuramate. UDP-N-acetylmuramate + NAD+ <=> UDP-N-acetyl-3-(1-carboxyvinyl)-D-glucosamine + NADH + H+ (R03191, EC 1.3.1.98). Catalysed by UDP-N-acetylmuramate dehydrogenase: murB (BN877_I2167). Alternatively: UDP-N-acetylmuramate + NADP+ <=> UDP-N-acetyl-3-(1-carboxyvinyl)-D-glucosamine + NADPH + H+ (R03192, EC 1.3.1.98). Catalysed by UDP-N-acetylmuramate dehydrogenase: murB.

[Reaction sequence 13]
Step 1: Chorismate <=> Anthranilate. Chorismate + Ammonia <=> Anthranilate + Pyruvate + H2O (R00985, EC 4.1.3.27). Catalysed by anthranilate synthase: trpE(G (BN877_I2374). Alternatively: Chorismate + L-Glutamine <=> Anthranilate + Pyruvate + L-Glutamate (R00986, EC 4.1.3.27). Catalysed by anthranilate synthase: trpE(G.
Step 2: Anthranilate <=> N-(5-Phospho-D-ribosyl)anthranilate. N-(5-Phospho-D-ribosyl)anthranilate + Diphosphate <=> Anthranilate + 5-Phospho-alpha-D-ribose 1-diphosphate (R01073, EC 2.4.2.18). Catalysed by anthranilate phosphoribosyltransferase: trpD (BN877_I1647).
Step 3: N-(5-Phospho-D-ribosyl)anthranilate <=> 1-(2-Carboxyphenylamino)-1-deoxy-D-ribulose 5-phosphate (R03509, EC 5.3.1.24). Catalysed by phosphoribosylanthranilate isomerase: trpF (BN877_I0018).
Step 4: 1-(2-Carboxyphenylamino)-1-deoxy-D-ribulose 5-phosphate <=> Indoleglycerol phosphate. 1-(2-Carboxyphenylamino)-1-deoxy-D-ribulose 5-phosphate <=> Indoleglycerol phosphate + CO2 + H2O (R03508, EC 4.1.1.48). Catalysed by indole-3-glycerol phosphate synthase: trpC (BN877_I1648).
Step 5: Indoleglycerol phosphate <=> L-Tryptophan. L-Serine + Indoleglycerol phosphate <=> L-Tryptophan + D-Glyceraldehyde 3-phosphate + H2O (R02722, EC 4.2.1.20). Catalysed by tryptophan synthase alpha chain: trpA (BN877_I0020); tryptophan synthase beta chain: trpB (BN877_I0019).

[Reaction sequence 14]
Step 1: L-Glutamate <=> N-Acetyl-L-glutamate. Acetyl-CoA + L-Glutamate <=> CoA + N-Acetyl-L-glutamate (R00259, EC 2.3.1.1). Catalysed by glutamate N-acetyltransferase / amino-acid N-acetyltransferase: argJ (BN877_II0534).
Step 2: N-Acetyl-L-glutamate <=> N-Acetyl-L-glutamate 5-phosphate. ATP + N-Acetyl-L-glutamate <=> ADP + N-Acetyl-L-glutamate 5-phosphate (R02649, EC 2.7.2.8). Catalysed by acetylglutamate kinase: argB (BN877_I0381).
Step 3: N-Acetyl-L-glutamate 5-phosphate <=> N-Acetyl-L-glutamate 5-semialdehyde. N-Acetyl-L-glutamate 5-semialdehyde + Orthophosphate + NADP+ <=> N-Acetyl-L-glutamate 5-phosphate + NADPH + H+ (R03443, EC 1.2.1.38). Catalysed by N-acetyl-gamma-glutamyl-phosphate reductase: argC (BN877_I1228).
Step 4: N-Acetyl-L-glutamate 5-semialdehyde <=> N-Acetylornithine. N-Acetylornithine + 2-Oxoglutarate <=> N-Acetyl-L-glutamate 5-semialdehyde + L-Glutamate (R02283, EC 2.6.1.11). Catalysed by acetylornithine/N-succinyldiaminopimelate aminotransferase: argD.
Step 5: N-Acetylornithine <=> L-Ornithine. N-Acetylornithine + H2O <=> Acetate + L-Ornithine (R00669, EC 3.5.1.16). Catalysed by acetylornithine deacetylase: BN877_II1414. Alternatively: N-Acetylornithine + L-Glutamate <=> L-Ornithine + N-Acetyl-L-glutamate (R02282, EC 2.3.1.35). Catalysed by glutamate N-acetyltransferase / amino-acid N-acetyltransferase: argJ.

[Reaction sequence 15]
Step 1: Acetyl-CoA + Oxaloacetate <=> Citrate. Reaction R00351 (gltA), as in step 1 of reaction sequence 2.
Step 2: Citrate <=> cis-Aconitate. Reaction R01325 (acnA, BN877_II0046), as in step 2 of reaction sequence 2.
Step 3: cis-Aconitate <=> Isocitrate. Reaction R01900 (acnA, BN877_II0046), as in step 2 of reaction sequence 2.
Step 4: Isocitrate <=> Glyoxylate. Isocitrate <=> Succinate + Glyoxylate (R00479, EC 4.1.3.1). Catalysed by isocitrate/methylisocitrate lyase: aceA (BN877_I0582).
Step 5: Acetyl-CoA + Glyoxylate <=> (S)-Malate. (S)-Malate + CoA <=> Acetyl-CoA + H2O + Glyoxylate (R00472, EC 2.3.3.9). Catalysed by malate synthase: glcB (BN877_I0050).
Step 6: (S)-Malate <=> Oxaloacetate. Reaction R00342 (mdh), as in step 10 of reaction sequence 2.

[Reaction sequence 16]
Step 1: Glycerone phosphate <=> D-Glyceraldehyde 3-phosphate. D-Glyceraldehyde 3-phosphate <=> Glycerone phosphate (R01015, EC 5.3.1.1). Catalysed by triosephosphate isomerase (TIM): tpiA (BN877_I1589).
Step 2: D-Glyceraldehyde 3-phosphate <=> 3-Phospho-D-glyceroyl phosphate. D-Glyceraldehyde 3-phosphate + Orthophosphate + NAD+ <=> 3-Phospho-D-glyceroyl phosphate + NADH + H+ (R01061, EC 1.2.1.12). Catalysed by glyceraldehyde 3-phosphate dehydrogenase (phosphorylating): cbbG (BN877_II0685).
Step 3: 3-Phospho-D-glyceroyl phosphate <=> 3-Phospho-D-glycerate. ATP + 3-Phospho-D-glycerate <=> ADP + 3-Phospho-D-glyceroyl phosphate (R01512, EC 2.7.2.3). Catalysed by phosphoglycerate kinase: cbbK (BN877_II0687).
Step 4: 3-Phospho-D-glycerate <=> 2-Phospho-D-glycerate. 2-Phospho-D-glycerate <=> 3-Phospho-D-glycerate (R01518, EC 5.4.2.11, 5.4.2.12). Catalysed by 2,3-bisphosphoglycerate-independent phosphoglycerate mutase: gpmI (BN877_II0486); 2,3-bisphosphoglycerate-dependent phosphoglycerate mutase: BN877_I2431.
Step 5: 2-Phospho-D-glycerate <=> Phosphoenolpyruvate. 2-Phospho-D-glycerate <=> Phosphoenolpyruvate + H2O (R00658, EC 4.2.1.11). Catalysed by enolase 1/2/3: eno (BN877_I1385).
Step 6: Phosphoenolpyruvate <=> Pyruvate. ATP + Pyruvate <=> ADP + Phosphoenolpyruvate (R00200, EC 2.7.1.40). Catalysed by pyruvate kinase: pyk (BN877_II0714).

[Reaction sequence 17]
Step 1: D-Glucose 1-phosphate <=> ADP-glucose. ATP + D-Glucose 1-phosphate <=> Diphosphate + ADP-glucose (R00948, EC 2.7.7.27). Catalysed by glucose-1-phosphate adenylyltransferase: glgC (BN877_II1206).
Step 2: ADP-glucose <=> Amylose. ADP-glucose + Amylose <=> ADP + Amylose (R02421, EC 2.4.1.21). Catalysed by starch synthase: glgA1 (BN877_II1205), glgA2 (BN877_II1857).
Step 3: Amylose <=> Starch (R02110, EC 2.4.1.18). Catalysed by 1,4-alpha-glucan branching enzyme: glgB1 (BN877_II1207).
Step 4: Starch <=> Maltodextrin. Starch + n H2O <=> (n+1) Maltodextrin (R11261, EC 3.2.1.68). Catalysed by isoamylase: BN877_II1349.
Step 5: Maltodextrin <=> 1-alpha-D-[(1->4)-alpha-D-Glucosyl](n-1)-alpha-D-glucopyranoside (R01824, EC 5.4.99.15). Catalysed by (1->4)-alpha-D-glucan 1-alpha-D-glucosylmutase: treY (BN877_p0490).
Step 6: 1-alpha-D-[(1->4)-alpha-D-Glucosyl](n-1)-alpha-D-glucopyranoside <=> alpha,alpha-Trehalose. 1-alpha-D-[(1->4)-alpha-D-Glucosyl](n-1)-alpha-D-glucopyranoside + H2O <=> alpha,alpha-Trehalose + Maltodextrin (R11256, EC 3.2.1.141). Catalysed by maltooligosyltrehalose trehalohydrolase: glgB (BN877_II1855), treZ (BN877_p0491).

[Reaction sequence 18]
Step 1: UDP <=> dUDP. Reaction R02018 (nrdE, nrd, nrdF), as in step 7 of reaction sequence 9.
Step 2: dUDP <=> dUTP. Reaction R02331 (ndk), as in step 8 of reaction sequence 9.
Step 3: dUTP <=> dUMP. dUTP + H2O <=> dUMP + Diphosphate (R02100, EC 3.6.1.23). Catalysed by dUTP diphosphatase: dut (BN877_I0314).
Step 4: dUMP <=> dTMP. dUMP + 5,10-Methylenetetrahydrofolate <=> Dihydrofolate + dTMP (R02101, EC 2.1.1.45). Catalysed by thymidylate synthase: thyA (BN877_I2124).
Step 5: dTMP <=> dTDP. ATP + dTMP <=> ADP + dTDP (R02094, EC 2.7.4.9). Catalysed by dTMP kinase: tmk (BN877_I1467).
Step 6: dTDP <=> dTTP. ATP + dTDP <=> ADP + dTTP (R02093, EC 2.7.4.6). Catalysed by nucleoside-diphosphate kinase: ndk.

[Reaction sequence 19]
Step 1: Betaine <=> N,N-Dimethylglycine. Betaine + NADH + H+ + Oxygen <=> N,N-Dimethylglycine + NAD+ + Formaldehyde + H2O (R13016, EC 1.14.13.251). Catalysed by glycine betaine monooxygenase A: BN877_I0703; glycine betaine monooxygenase B: BN877_I0704.
Step 2: N,N-Dimethylglycine <=> Sarcosine. N,N-Dimethylglycine + Tetrahydrofolate + Electron-transferring flavoprotein <=> Sarcosine + 5,10-Methylenetetrahydrofolate + Reduced electron-transferring flavoprotein (R01565, EC 1.5.8.4). Catalysed by dimethylglycine dehydrogenase: BN877_I1595.
Step 3: Sarcosine <=> Glycine. Sarcosine + H2O + Oxygen <=> Glycine + Formaldehyde + Hydrogen peroxide (R00610, EC 1.5.3.1). Catalysed by sarcosine oxidase, subunit alpha: soxA1 (BN877_II0399), soxA2 (BN877_II1199); sarcosine oxidase, subunit beta: soxB1 (BN877_II0401), soxB2 (BN877_II1196); sarcosine oxidase, subunit delta: soxD1 (BN877_II0400), soxD2 (BN877_II1198); sarcosine oxidase, subunit gamma: soxG1 (BN877_II0398), soxG2 (BN877_II1200). Alternatively: Sarcosine + Tetrahydrofolate + Oxygen <=> Glycine + 5,10-Methylenetetrahydrofolate + Hydrogen peroxide (R12967, EC 1.5.3.24). Catalysed by sarcosine oxidase, subunit alpha: soxA1, soxA2; sarcosine oxidase, subunit beta: soxB1, soxB2; sarcosine oxidase, subunit delta: soxD1, soxD2; sarcosine oxidase, subunit gamma: soxG1, soxG2.
Step 4: Glycine <=> L-Serine. 5,10-Methylenetetrahydrofolate + Glycine + H2O <=> Tetrahydrofolate + L-Serine (R00945, EC 2.1.2.1). Catalysed by glycine hydroxymethyltransferase: glyA (BN877_I1160).
Step 5: L-Serine <=> Pyruvate. L-Serine <=> Pyruvate + Ammonia (R00220, EC 4.3.1.17, 4.3.1.19). Catalysed by L-serine dehydratase: sdaA (BN877_I1722); threonine dehydratase: ilvA (BN877_I1188), BN877_I2819, BN877_II1098.

[Reaction sequence 20 (genes listed for only part of it)]
Step 1: AMP <=> IMP. Reaction R00181.
Step 2: IMP <=> Inosine. IMP + H2O <=> Inosine + Orthophosphate (R01126, EC 3.1.3.5). Catalysed by 5'/3'-nucleotidase: surE (BN877_I1662); 5'-nucleotidase / UDP-sugar diphosphatase: BN877_II0723.
Step 3: From the substrate of step 1: AMP <=> Adenosine. AMP + H2O <=> Adenosine + Orthophosphate (R00183, EC 3.1.3.5). Catalysed by 5'/3'-nucleotidase: surE; 5'-nucleotidase / UDP-sugar diphosphatase: BN877_II0723.
Step 4: Adenosine <=> Inosine. Adenosine + H2O <=> Inosine + Ammonia (R01560, EC 3.5.4.4). Catalysed by adenosine deaminase: BN877_I0134; purine-nucleoside/S-methyl-5'-thioadenosine phosphorylase / adenosine deaminase: BN877_I2289.
Step 5: Inosine <=> Hypoxanthine. Inosine + Orthophosphate <=> Hypoxanthine + alpha-D-Ribose 1-phosphate (R01863, EC 2.4.2.1). Catalysed by purine-nucleoside phosphorylase: punA (BN877_I0129); purine-nucleoside/S-methyl-5'-thioadenosine phosphorylase / adenosine deaminase: BN877_I2289.
Step 6: Hypoxanthine <=> Xanthine. Hypoxanthine + NAD+ + H2O <=> Xanthine + NADH + H+ (R01768, EC 1.17.1.4). Catalysed by xanthine dehydrogenase YagR molybdenum-binding subunit: yagR (BN877_II0807), BN877_II0935; xanthine dehydrogenase YagS FAD-binding subunit: yagS (BN877_II0806), BN877_II0936; xanthine dehydrogenase small subunit: BN877_I2393; xanthine dehydrogenase large subunit: BN877_I2394; xanthine dehydrogenase YagT iron-sulfur-binding subunit: yagT (BN877_II0805), BN877_II0937.
Step 7: Xanthine <=> Urate. Xanthine + NAD+ + H2O <=> Urate + NADH + H+ (R02103, EC 1.17.1.4). Catalysed by xanthine dehydrogenase YagR molybdenum-binding subunit: yagR, BN877_II0935; xanthine dehydrogenase YagS FAD-binding subunit: yagS, BN877_II0936; xanthine dehydrogenase small subunit: BN877_I2393; xanthine dehydrogenase large subunit: BN877_I2394; xanthine dehydrogenase YagT iron-sulfur-binding subunit: yagT, BN877_II0937.

[Reaction sequence 21]
Step 1: IMP <=> Xanthosine 5'-phosphate. IMP + NAD+ + H2O <=> Xanthosine 5'-phosphate + NADH + H+ (R01130, EC 1.1.1.205). Catalysed by IMP dehydrogenase: guaB (BN877_I0594).
Step 2: Xanthosine 5'-phosphate <=> GMP. ATP + Xanthosine 5'-phosphate + Ammonia <=> AMP + Diphosphate + GMP (R01230, EC 6.3.5.2). Catalysed by GMP synthase (glutamine-hydrolysing): guaA1 (BN877_I0280), guaA2 (BN877_I2741). Alternatively: ATP + Xanthosine 5'-phosphate + L-Glutamine + H2O <=> AMP + Diphosphate + GMP + L-Glutamate (R01231, EC 6.3.5.2). Catalysed by GMP synthase (glutamine-hydrolysing): guaA1, guaA2.
Step 3: GMP <=> GDP. ATP + GMP <=> ADP + GDP (R00332, EC 2.7.4.8). Catalysed by guanylate kinase: gmk (BN877_I1089).
Step 4: GDP <=> GTP. ATP + GDP <=> ADP + GTP (R00330, EC 2.7.4.6). Catalysed by nucleoside-diphosphate kinase: ndk.

[Reaction sequence 22]
Step 1: UMP <=> UDP. ATP + UMP <=> ADP + UDP (R00158, EC 2.7.4.22). Catalysed by uridylate kinase: pyrH (BN877_I1362).
Step 2: UDP <=> UTP. ATP + UDP <=> ADP + UTP (R00156, EC 2.7.4.6). Catalysed by nucleoside-diphosphate kinase: ndk.
Step 3: UTP <=> CTP. ATP + UTP + Ammonia <=> ADP + Orthophosphate + CTP (R00571, EC 6.3.4.2). Catalysed by CTP synthase: pyrG (BN877_I1587). Alternatively: ATP + UTP + L-Glutamine + H2O <=> ADP + Orthophosphate + CTP + L-Glutamate (R00573, EC 6.3.4.2). Catalysed by CTP synthase: pyrG.
Step 4: CTP <=> CDP. ATP + CDP <=> ADP + CTP (R00570, EC 2.7.4.6). Catalysed by nucleoside-diphosphate kinase: ndk.

[Reaction sequence 23]
Step 1: L-Histidine <=> Urocanate. L-Histidine <=> Urocanate + Ammonia (R01168, EC 4.3.1.3). Catalysed by histidine ammonia-lyase: hutH (BN877_II0966), BN877_II1354.
Step 2: Urocanate <=> 4-Imidazolone-5-propanoate. 4-Imidazolone-5-propanoate <=> Urocanate + H2O (R02914, EC 4.2.1.49). Catalysed by urocanate hydratase: hutU (BN877_II0968).
Step 3: 4-Imidazolone-5-propanoate <=> N-Formimino-L-glutamate. 4-Imidazolone-5-propanoate + H2O <=> N-Formimino-L-glutamate (R02288, EC 3.5.2.7). Catalysed by imidazolonepropionase: hutI (BN877_II0965).
Step 4: N-Formimino-L-glutamate <=> N-Formyl-L-glutamate. N-Formimino-L-glutamate + H2O <=> N-Formyl-L-glutamate + Ammonia (R02286, EC 3.5.3.13). Catalysed by formimidoylglutamate deiminase: hutF (BN877_II0964).
Step 5: N-Formyl-L-glutamate <=> L-Glutamate. N-Formyl-L-glutamate + H2O <=> Formate + L-Glutamate (R00525, EC 3.5.1.68). Catalysed by N-formylglutamate deformylase: BN877_II0967.

[Reaction sequence 24]
Step 1: L-Aspartate <=> Iminoaspartate. L-Aspartate + Oxygen <=> Iminoaspartate + Hydrogen peroxide (R00481, EC 1.4.3.16). Catalysed by L-aspartate oxidase: nadB (BN877_II1226).
Step 2: Iminoaspartate <=> Quinolinate. Quinolinate + 2 H2O + Orthophosphate <=> Iminoaspartate + Glycerone phosphate (R04292, EC 2.5.1.72). Catalysed by quinolinate synthase: nadA (BN877_II1227).
Step 3: Quinolinate <=> Nicotinate D-ribonucleotide. Nicotinate D-ribonucleotide + Diphosphate + CO2 <=> Quinolinate + 5-Phospho-alpha-D-ribose 1-diphosphate (R03348, EC 2.4.2.19). Catalysed by nicotinate-nucleotide pyrophosphorylase (carboxylating): nadC (BN877_II1225).
Step 4: Nicotinate D-ribonucleotide <=> Deamino-NAD+. ATP + Nicotinate D-ribonucleotide <=> Diphosphate + Deamino-NAD+ (R03005, EC 2.7.7.18). Catalysed by nicotinate-nucleotide adenylyltransferase: BN877_I2865.
Step 5: Deamino-NAD+ <=> NAD+. ATP + Deamino-NAD+ + Ammonia <=> AMP + Diphosphate + NAD+ (R00189, EC 6.3.1.5). Catalysed by NAD+ synthase: BN877_I1617.

[Reaction sequence 25]
Step 1: Pantothenate <=> D-4'-Phosphopantothenate. ATP + Pantothenate <=> ADP + D-4'-Phosphopantothenate (R03018, EC 2.7.1.33). Catalysed by type I pantothenate kinase: coaA (BN877_I0039).
Step 2: D-4'-Phosphopantothenate <=> (R)-4'-Phosphopantothenoyl-L-cysteine. CTP + D-4'-Phosphopantothenate + L-Cysteine <=> CMP + Diphosphate + (R)-4'-Phosphopantothenoyl-L-cysteine (R04231, EC 6.3.2.5). Catalysed by phosphopantothenoylcysteine decarboxylase / phosphopantothenate---cysteine ligase: coaBC (BN877_I0316).
Step 3: (R)-4'-Phosphopantothenoyl-L-cysteine <=> Pantetheine 4'-phosphate. (R)-4'-Phosphopantothenoyl-L-cysteine <=> Pantetheine 4'-phosphate + CO2 (R03269, EC 4.1.1.36). Catalysed by phosphopantothenoylcysteine decarboxylase / phosphopantothenate---cysteine ligase: coaBC.
Step 4: Pantetheine 4'-phosphate <=> Dephospho-CoA. ATP + Pantetheine 4'-phosphate <=> Diphosphate + Dephospho-CoA (R03035, EC 2.7.7.3). Catalysed by pantetheine-phosphate adenylyltransferase: kdtB (BN877_I1643).
Step 5: Dephospho-CoA <=> CoA. ATP + Dephospho-CoA <=> ADP + CoA (R00130, EC 2.7.1.24). Catalysed by dephospho-CoA kinase: coaE (BN877_I0004).

[Reaction sequence 26]
Step 1: Pimeloyl-[acyl-carrier protein] <=> 8-Amino-7-oxononanoate. Pimeloyl-[acyl-carrier protein] + L-Alanine <=> 8-Amino-7-oxononanoate + Acyl-carrier protein + CO2 (R10124, EC 2.3.1.47). Catalysed by 8-amino-7-oxononanoate synthase: bioF (BN877_II1127).
Step 2: New starting compound: Pimeloyl-CoA <=> 8-Amino-7-oxononanoate. Pimeloyl-CoA + L-Alanine <=> 8-Amino-7-oxononanoate + CoA + CO2 (R03210, EC 2.3.1.47). Catalysed by 8-amino-7-oxononanoate synthase: bioF.
Step 3: 8-Amino-7-oxononanoate <=> 7,8-Diaminononanoate. S-Adenosyl-L-methionine + 8-Amino-7-oxononanoate <=> S-Adenosyl-4-methylthio-2-oxobutanoate + 7,8-Diaminononanoate (R03231, EC 2.6.1.62). Catalysed by adenosylmethionine---8-amino-7-oxononanoate aminotransferase: bioA (BN877_II1129).
Step 4: 7,8-Diaminononanoate <=> Dethiobiotin. ATP + 7,8-Diaminononanoate + CO2 <=> ADP + Orthophosphate + Dethiobiotin (R03182, EC 6.3.3.3). Catalysed by dethiobiotin synthetase: bioD (BN877_II1128).
Step 5: Dethiobiotin <=> Biotin. Dethiobiotin + Sulfur donor + 2 S-Adenosyl-L-methionine + 2 e- + 2 H+ <=> Biotin + 2 L-Methionine + 2 5'-Deoxyadenosine (R01078, EC 2.8.1.6). Catalysed by biotin synthase: bioB (BN877_II1126).

[Reaction sequence 27]
Step 1: D-Galactonate <=> 2-Dehydro-3-deoxy-D-galactonate. D-Galactonate <=> 2-Dehydro-3-deoxy-D-galactonate + H2O (R03033, EC 4.2.1.6). Catalysed by galactonate dehydratase: BN877_I0268.
Step 2: 2-Dehydro-3-deoxy-D-galactonate <=> 2-Dehydro-3-deoxy-6-phospho-D-galactonate. ATP + 2-Dehydro-3-deoxy-D-galactonate <=> ADP + 2-Dehydro-3-deoxy-6-phospho-D-galactonate (R03387, EC 2.7.1.58). Catalysed by 2-dehydro-3-deoxygalactonokinase: dgoK (BN877_I0680), BN877_II1369.
Step 3: 2-Dehydro-3-deoxy-6-phospho-D-galactonate <=> D-Glyceraldehyde 3-phosphate. 2-Dehydro-3-deoxy-6-phospho-D-galactonate <=> Pyruvate + D-Glyceraldehyde 3-phosphate (R01064, EC 4.1.2.21). Catalysed by 2-dehydro-3-deoxyphosphogalactonate aldolase: dgoA (BN877_I0679).
Step 4: D-Glyceraldehyde 3-phosphate <=> 3-Phospho-D-glyceroyl phosphate. Reaction R01061 (cbbG), as in step 2 of reaction sequence 16.
Step 5: 3-Phospho-D-glyceroyl phosphate <=> 3-Phospho-D-glycerate. Reaction R01512 (cbbK), as in step 3 of reaction sequence 16.

[Reaction sequence 28]
Step 1: GTP <=> (8S)-3',8-Cyclo-7,8-dihydroguanosine 5'-triphosphate. GTP + S-Adenosyl-L-methionine + Reduced acceptor <=> (8S)-3',8-Cyclo-7,8-dihydroguanosine 5'-triphosphate + 5'-Deoxyadenosine + L-Methionine + Acceptor (R09394, EC 4.1.99.22). Catalysed by GTP 3',8-cyclase: moaA (BN877_I1655).
Step 2: (8S)-3',8-Cyclo-7,8-dihydroguanosine 5'-triphosphate <=> Precursor Z. (8S)-3',8-Cyclo-7,8-dihydroguanosine 5'-triphosphate + H2O <=> Precursor Z + Diphosphate (R11372, EC 4.6.1.17). Catalysed by cyclic pyranopterin monophosphate synthase: moaC (BN877_I1649).
Step 3: Precursor Z <=> Molybdopterin. Precursor Z + 2 Thiocarboxy-[sulfur-carrier protein] <=> Molybdopterin + 2 Sulfur-carrier protein (R09395, EC 2.8.1.12). Catalysed by molybdopterin synthase catalytic subunit: moaE (BN877_I1116).
Step 4: Molybdopterin <=> Adenylated molybdopterin. ATP + Molybdopterin <=> Diphosphate + Adenylated molybdopterin (R09726, EC 2.7.7.75). Catalysed by molybdopterin adenylyltransferase: moaB (BN877_I0598).
Step 5: Adenylated molybdopterin <=> Molybdoenzyme molybdenum cofactor. Adenylated molybdopterin + Molybdate <=> Molybdoenzyme molybdenum cofactor + AMP + H2O (R09735, EC 2.10.1.1). Catalysed by molybdopterin molybdotransferase: BN877_I1650.

[Reaction sequence 29]
Step 1: Uracil <=> (Z)-3-Ureidoacrylate peracid. Uracil + Reduced FMN + Oxygen <=> (Z)-3-Ureidoacrylate peracid + FMN (R09936, EC 1.14.99.46). Catalysed by pyrimidine oxygenase: rutA (BN877_I2581); flavin reductase: rutF (BN877_I2576).
Step 2: (Z)-3-Ureidoacrylate peracid <=> (Z)-3-Peroxyaminoacrylate. (Z)-3-Ureidoacrylate peracid + H2O <=> (Z)-3-Peroxyaminoacrylate + Carbamate (R09947, EC 3.5.1.110). Catalysed by ureidoacrylate peracid hydrolase: rutB (BN877_I2580).
Step 3: (Z)-3-Peroxyaminoacrylate <=> Aminoacrylate (R09982). Catalysed by aminoacrylate peracid reductase: rutC (BN877_I2579).
Step 4: Aminoacrylate <=> 3-Oxopropanoate. Aminoacrylate + H2O <=> 3-Oxopropanoate + Ammonia (R09983, EC 3.5.1.-). Catalysed by aminoacrylate hydrolase: rutD (BN877_I2578).
Step 5: 3-Oxopropanoate <=> 3-Hydroxypropanoate. 3-Hydroxypropanoate + NADP+ <=> 3-Oxopropanoate + NADPH + H+ (R09289, EC 1.1.1.-). Catalysed by 3-hydroxypropanoate dehydrogenase: rutE (BN877_I2577).

[Reaction sequence 30]
Step 1: IMP <=> N6-(1,2-Dicarboxyethyl)-AMP. GTP + IMP + L-Aspartate <=> GDP + Orthophosphate + N6-(1,2-Dicarboxyethyl)-AMP (R01135, EC 6.3.4.4). Catalysed by adenylosuccinate synthase: purA (BN877_I2525).
Step 2: N6-(1,2-Dicarboxyethyl)-AMP <=> AMP. N6-(1,2-Dicarboxyethyl)-AMP <=> Fumarate + AMP (R01083, EC 4.3.2.2). Catalysed by adenylosuccinate lyase: purB.
Step 3: AMP <=> ADP. ATP + AMP <=> 2 ADP (R00127, EC 2.7.4.3). Catalysed by adenylate kinase: adk (BN877_I2025).
Step 4: ADP <=> ATP. ATP + NDP <=> ADP + Nucleoside triphosphate (R00331, EC 2.7.4.6). Catalysed by nucleoside-diphosphate kinase: ndk.

[Reaction sequence 31]
Step 1: beta-D-Glucose 6-phosphate <=> D-Glucono-1,5-lactone 6-phosphate. Reaction R02736 (zwf), as in step 1 of reaction sequence 3.
Step 2: D-Glucono-1,5-lactone 6-phosphate <=> 6-Phospho-D-gluconate. Reaction R02035 (pgl), as in step 2 of reaction sequence 3.
Step 3: 6-Phospho-D-gluconate <=> 2-Dehydro-3-deoxy-6-phospho-D-gluconate. 6-Phospho-D-gluconate <=> 2-Dehydro-3-deoxy-6-phospho-D-gluconate + H2O (R02036, EC 4.2.1.12). Catalysed by phosphogluconate dehydratase: edd (BN877_I0573).

The pathway described above: Metabolic pathways - Agrobacterium pusense IRBG74
KEGG pathway rir01100
